The Consensus Genome-Scale Metabolic Model of Yeast (SysBioChalmers/overflow): Transport [vm, gm]
Organism: Saccharomyces cerevisiae S288C
16 reactions.

- 1-phosphatidyl-1D-myo-inositol 3-phosphate (1-16:0, 2-16:1) [vacuolar membrane] => 1-phosphatidyl-1D-myo-inositol 3-phosphate (1-16:0, 2-16:1) [Golgi membrane]. 1-phosphatidyl-1D-myo-inositol 3-phosphate (1-16:0, 2-16:1) transport, vacuolar membrane-Golgi membrane, no gene assigned.
- 1-phosphatidyl-1D-myo-inositol 3-phosphate (1-16:0, 2-16:1) [Golgi membrane] => 1-phosphatidyl-1D-myo-inositol 3-phosphate (1-16:0, 2-16:1) [vacuolar membrane]. 1-phosphatidyl-1D-myo-inositol 3-phosphate (1-16:0, 2-16:1) transport, vacuolar membrane-Golgi membrane (reversible), no gene assigned.
- 1-phosphatidyl-1D-myo-inositol 3-phosphate (1-16:1, 2-16:1) [vacuolar membrane] => 1-phosphatidyl-1D-myo-inositol 3-phosphate (1-16:1, 2-16:1) [Golgi membrane]. 1-phosphatidyl-1D-myo-inositol 3-phosphate (1-16:1, 2-16:1) transport, vacuolar membrane-Golgi membrane, no gene assigned.
- 1-phosphatidyl-1D-myo-inositol 3-phosphate (1-16:1, 2-16:1) [Golgi membrane] => 1-phosphatidyl-1D-myo-inositol 3-phosphate (1-16:1, 2-16:1) [vacuolar membrane]. 1-phosphatidyl-1D-myo-inositol 3-phosphate (1-16:1, 2-16:1) transport, vacuolar membrane-Golgi membrane (reversible), no gene assigned.
- 1-phosphatidyl-1D-myo-inositol 3-phosphate (1-18:0, 2-16:1) [vacuolar membrane] => 1-phosphatidyl-1D-myo-inositol 3-phosphate (1-18:0, 2-16:1) [Golgi membrane]. 1-phosphatidyl-1D-myo-inositol 3-phosphate (1-18:0, 2-16:1) transport, vacuolar membrane-Golgi membrane, no gene assigned.
- 1-phosphatidyl-1D-myo-inositol 3-phosphate (1-18:0, 2-16:1) [Golgi membrane] => 1-phosphatidyl-1D-myo-inositol 3-phosphate (1-18:0, 2-16:1) [vacuolar membrane]. 1-phosphatidyl-1D-myo-inositol 3-phosphate (1-18:0, 2-16:1) transport, vacuolar membrane-Golgi membrane (reversible), no gene assigned.
- 1-phosphatidyl-1D-myo-inositol 3-phosphate (1-18:1, 2-16:1) [vacuolar membrane] => 1-phosphatidyl-1D-myo-inositol 3-phosphate (1-18:1, 2-16:1) [Golgi membrane]. 1-phosphatidyl-1D-myo-inositol 3-phosphate (1-18:1, 2-16:1) transport, vacuolar membrane-Golgi membrane, no gene assigned.
- 1-phosphatidyl-1D-myo-inositol 3-phosphate (1-18:1, 2-16:1) [Golgi membrane] => 1-phosphatidyl-1D-myo-inositol 3-phosphate (1-18:1, 2-16:1) [vacuolar membrane]. 1-phosphatidyl-1D-myo-inositol 3-phosphate (1-18:1, 2-16:1) transport, vacuolar membrane-Golgi membrane (reversible), no gene assigned.
- 1-phosphatidyl-1D-myo-inositol 3-phosphate (1-16:0, 2-18:1) [vacuolar membrane] => 1-phosphatidyl-1D-myo-inositol 3-phosphate (1-16:0, 2-18:1) [Golgi membrane]. 1-phosphatidyl-1D-myo-inositol 3-phosphate (1-16:0, 2-18:1) transport, vacuolar membrane-Golgi membrane, no gene assigned.
- 1-phosphatidyl-1D-myo-inositol 3-phosphate (1-16:0, 2-18:1) [Golgi membrane] => 1-phosphatidyl-1D-myo-inositol 3-phosphate (1-16:0, 2-18:1) [vacuolar membrane]. 1-phosphatidyl-1D-myo-inositol 3-phosphate (1-16:0, 2-18:1) transport, vacuolar membrane-Golgi membrane (reversible), no gene assigned.
- 1-phosphatidyl-1D-myo-inositol 3-phosphate (1-16:1, 2-18:1) [vacuolar membrane] => 1-phosphatidyl-1D-myo-inositol 3-phosphate (1-16:1, 2-18:1) [Golgi membrane]. 1-phosphatidyl-1D-myo-inositol 3-phosphate (1-16:1, 2-18:1) transport, vacuolar membrane-Golgi membrane, no gene assigned.
- 1-phosphatidyl-1D-myo-inositol 3-phosphate (1-16:1, 2-18:1) [Golgi membrane] => 1-phosphatidyl-1D-myo-inositol 3-phosphate (1-16:1, 2-18:1) [vacuolar membrane]. 1-phosphatidyl-1D-myo-inositol 3-phosphate (1-16:1, 2-18:1) transport, vacuolar membrane-Golgi membrane (reversible), no gene assigned.
- 1-phosphatidyl-1D-myo-inositol 3-phosphate (1-18:0, 2-18:1) [vacuolar membrane] => 1-phosphatidyl-1D-myo-inositol 3-phosphate (1-18:0, 2-18:1) [Golgi membrane]. 1-phosphatidyl-1D-myo-inositol 3-phosphate (1-18:0, 2-18:1) transport, vacuolar membrane-Golgi membrane, no gene assigned.
- 1-phosphatidyl-1D-myo-inositol 3-phosphate (1-18:0, 2-18:1) [Golgi membrane] => 1-phosphatidyl-1D-myo-inositol 3-phosphate (1-18:0, 2-18:1) [vacuolar membrane]. 1-phosphatidyl-1D-myo-inositol 3-phosphate (1-18:0, 2-18:1) transport, vacuolar membrane-Golgi membrane (reversible), no gene assigned.
- 1-phosphatidyl-1D-myo-inositol 3-phosphate (1-18:1, 2-18:1) [vacuolar membrane] => 1-phosphatidyl-1D-myo-inositol 3-phosphate (1-18:1, 2-18:1) [Golgi membrane]. 1-phosphatidyl-1D-myo-inositol 3-phosphate (1-18:1, 2-18:1) transport, vacuolar membrane-Golgi membrane, no gene assigned.
- 1-phosphatidyl-1D-myo-inositol 3-phosphate (1-18:1, 2-18:1) [Golgi membrane] => 1-phosphatidyl-1D-myo-inositol 3-phosphate (1-18:1, 2-18:1) [vacuolar membrane]. 1-phosphatidyl-1D-myo-inositol 3-phosphate (1-18:1, 2-18:1) transport, vacuolar membrane-Golgi membrane (reversible), no gene assigned.